One subsystem of Path2Models BMID000000142558, a genome-scale metabolic model of Bacillus amyloliquefaciens IT-45: 14 reactions and 17 genes.
The model assigns no subsystems; reactions are grouped by the KEGG pathway of their KEGG reaction, so a group may be only a fragment of its pathway. Arrows are two-way because the pipeline did not curate directions.

1. D-fructose-1,6-bisphosphate D-glyceraldehyde-3-phosphate-lyase (glycerone-phosphate-forming), EC 4.1.2.13
   D-fructofuranose 1,6-bisphosphate(4-) ⇌ D-glyceraldehyde 3-phosphate + glycerone phosphate  (intracellular)
   Genes: KSO_001885
   KEGG R01068, R01070

2. D-glyceraldehyde-3-phosphate aldose-ketose-isomerase, EC 5.3.1.1
   glycerone phosphate ⇌ D-glyceraldehyde 3-phosphate  (intracellular)
   Genes: KSO_003490
   KEGG R01015

3. D-Fructose 1-phosphate D-glyceraldehyde-3-phosphate-lyase, EC 4.1.2.13
   D-glyceraldehyde + glycerone phosphate ⇌ D-fructofuranose 1-phosphate(2-)  (intracellular)
   Genes: KSO_001885
   KEGG R02568

4. Protein-N(pai)-phosphohistidine:sugar N(pai)-phosphotransferase, EC 2.7.1.69
   2 H(+) + Protein histidine + D-fructofuranose 1-phosphate(2-) ⇌ beta-D-fructofuranose + Protein N(pi)-phospho-L-histidine  (intracellular)
   Genes: KSO_007285 or KSO_012290
   KEGG R03232

5. Protein-N(pai)-phosphohistidine:sugar N(pai)-phosphotransferase, EC 2.7.1.69
   2 H(+) + Protein histidine + D-sorbitol-6-phosphate ⇌ D-mannitol + Protein N(pi)-phospho-L-histidine  (intracellular)
   Genes: KSO_017565 or KSO_017570
   KEGG R02704

6. alpha-D-Glucose aldose-ketose-isomerase, EC 5.3.1.5
   alpha-D-glucose ⇌ beta-D-fructofuranose  (intracellular)
   Genes: KSO_010675
   KEGG R00878

7. ATP:D-fructose 6-phosphotransferase, EC 2.7.1.1, 2.7.1.4
   H(+) + ADP + beta-D-fructofuranose 6-phosphate(2-) ⇌ beta-D-fructofuranose + ATP  (intracellular)
   Genes: KSO_001140 or KSO_016490
   KEGG R00760, R00867

8. ATP:D-fructose 1-phosphotransferase, EC 2.7.1.3
   H(+) + ADP + D-fructofuranose 1-phosphate(2-) ⇌ beta-D-fructofuranose + ATP  (intracellular)
   Genes: KSO_007285 or KSO_012290
   KEGG R00866

9. ATP:D-fructose-1-phosphate 6-phosphotransferase, EC 2.7.1.56
   H(+) + D-fructofuranose 1,6-bisphosphate(4-) + ADP ⇌ ATP + D-fructofuranose 1-phosphate(2-)  (intracellular)
   Genes: KSO_012295
   KEGG R02071

10. ATP:D-fructose-6-phosphate 1-phosphotransferase, EC 2.7.1.11
   H(+) + D-fructofuranose 1,6-bisphosphate(4-) + ADP ⇌ ATP + beta-D-fructofuranose 6-phosphate(2-)  (intracellular)
   Genes: KSO_005910 or KSO_000595 or KSO_001900
   KEGG R00756, R04779

11. D-Fructose-1,6-bisphosphate 1-phosphohydrolase, EC 3.1.3.11
   H2O + D-fructofuranose 1,6-bisphosphate(4-) ⇌ beta-D-fructofuranose 6-phosphate(2-) + phosphate  (intracellular)
   Genes: KSO_000595 or KSO_001900 or KSO_005910
   KEGG R00762, R04780

12. D-Mannitol-1-phosphate:NAD+ 5-oxidoreductase, EC 1.1.1.140, 1.1.1.17
   H(+) + NADH(2-) + beta-D-fructofuranose 6-phosphate(2-) ⇌ NAD(+) + D-sorbitol-6-phosphate  (intracellular)
   Genes: KSO_017560
   KEGG R00758, R02703

13. D-mannose-6-phosphate aldose-ketose-isomerase, EC 5.3.1.8
   beta-D-fructofuranose 6-phosphate(2-) ⇌ D-mannopyranose 6-phosphate(2-)  (intracellular)
   Genes: KSO_001135 or KSO_002615 or KSO_007290
   KEGG R00772, R01819

14. diphosphate:D-fructose-6-phosphate 1-phosphotransferase, EC 2.7.1.90
   H(+) + D-fructofuranose 1,6-bisphosphate(4-) + phosphate ⇌ diphosphate(3-) + beta-D-fructofuranose 6-phosphate(2-)  (intracellular)
   Genes: KSO_000595 or KSO_001900 or KSO_005910
   KEGG R00764, R02073

Subsystem: Fructose and mannose metabolism